Gut microbiome atlas model msp_0736c: Tyrosine metabolism
Organism: Bacteroides sp. An322 & UBA1451 (metagenomic species pangenome msp_0736c)
3 reactions.
The model file names no subsystems; reactions are grouped by the subsystem or pathway that their identifiers have in BiGG, VMH, KEGG or MetaCyc, so a group may be only a fragment of its pathway.

- H2O + 3-Fumarylpyruvate -> Pyruvate + H+ + Fumarate in the cytosol. 3-Fumarylpyruvate acylhydrolase (EC 3.7.1.5), no gene assigned.
- ATP + CoA + H+ + 4-Hydroxyphenylacetate -> PPi + AMP + 4-Hydroxyphenylacetyl-CoA in the cytosol. 4-Hydroxyphenylacetate:CoA ligase (AMP-forming) (EC 6.2.1.30, 6.2.1.-), no gene assigned.
- NADH + H+ + 3,4-Dihydroxymandelaldehyde -> NAD + 3,4-Dihydroxyphenylethyleneglycol in the cytosol. 3,4-Dihydroxyphenylethyleneglycol:NAD+ oxidoreductase (EC 1.1.1.1), no gene assigned.